Exchange and demand reactions in Synechococcus elongatus PCC 7942 = FACHB-805
Subsystem of iJB785 (SophiaSantos/DesignOptimizationMicrobialCommunities), a genome-scale metabolic model of Synechococcus elongatus PCC 7942 = FACHB-805. It holds 59 reactions.

Boundary reactions, extra Cellular, both ways: Sodium; photon (460nm-480nm); Spermidine; photon (440nm-460nm); photon (420nm-440nm); Oxygen; Cobalt ion; H2O; CO2; ammonium ion; photon (540nm-560nm); photon (660nm-680nm); Potassium; photon (560nm-580nm); Fe3+; photon (680nm-700nm); L-Arginine; photon (480nm-500nm); Molybdate; photon (580nm-600nm); photon (600nm-620nm); Orthophosphate; Nitrate; Putrescine; photon (500nm-520nm); Manganese; photon (620nm-640nm); HCO3-; Sulfate; photon (520nm-540nm); photon (640nm-660nm); Calcium; L-Leucine; Zinc; Magnesium; photon (400nm-420nm); Fe2+; Cyanate; Nickel; H+; Copper; Chloride; L-Glutamine; Methanol.
Boundary reactions, cytosol, both ways: Amylose; Glycogen; 1,4-alpha-D-glucan; Dialurate; CO; Succinate; S-Adenosyl-4-methylthio-2-oxobutanoate; (R)-Lactate; Hydrogen; Fumarate; Formate; 5-Deoxy-D-ribose; Photon energy loss (heat/fluorescence); 2-Oxoglutarate; Acetate.